Path2Models BMID000000142288: Glyoxylate and dicarboxylate metabolism
Organism: Riemerella anatipestifer RA-CH-1
11 reactions and 10 genes.
The model assigns no subsystems; reactions are grouped by the KEGG pathway of their KEGG reaction, so a group may be only a fragment of its pathway. Arrows are two-way because the pipeline did not curate directions.

reaction | equation | compartment | EC | gene rule | PMID
MNXR30609_i: isocitrate hydro-lyase (cis-aconitate-forming) | H2O + cis-aconitate(3-) <=> isocitrate(3-) | intracellular | 4.2.1.3 | B739_0039 | -
MNXR443_i: citrate hydro-lyase (cis-aconitate-forming) | H2O + cis-aconitate(3-) <=> citrate | intracellular | 4.2.1.3, 4.2.1.4 | B739_0039 | -
MNXR1298_i: acetyl-CoA:oxaloacetate C-acetyltransferase (thioester-hydrolysing) | H2O + acetyl-CoA(4-) + oxaloacetate <=> H(+) + CoA + citrate | intracellular | 2.3.3.1, 2.3.3.3, 4.1.3.7 | B739_0996 | -
MNXR341_i: Acetyl-CoA:acetyl-CoA C-acetyltransferase | CoA + acetoacetyl-CoA(4-) <=> 2 acetyl-CoA(4-) | intracellular | 2.3.1.16, 2.3.1.9 | B739_1184 | -
MNXR32767_i: L-Glutamate:ammonia ligase (ADP-forming) | H(+) + L-glutamine zwitterion + ADP + phosphate <=> NH4(+) + ATP + L-glutamate | intracellular | 6.3.1.2 | B739_0613 | -
MNXR2758_i: glycine synthase | glycine + (6S)-5,6,7,8-tetrahydrofolate + NAD(+) <=> NADH(2-) + CO(2) + NH4(+) + (6R)-5,10-methylenetetrahydrofolate | intracellular | 1.4.4.2, 1.8.1.4, 2.1.2.10 | B739_0340 or B739_1911 | -
MNXR2619_i: 5,10-Methylenetetrahydrofolate:glycine hydroxymethyltransferase | (6R)-5,10-methylenetetrahydrofolate + H2O + glycine <=> L-serine + (6S)-5,6,7,8-tetrahydrofolate | intracellular | 2.1.2.1 | B739_1121 or B739_1911 | -
MNXR5465_i: L-Serine:glyoxylate aminotransferase | L-serine + glyoxylate <=> glycine + 3-hydroxypyruvate | intracellular | 2.6.1.45 | B739_1121 | -
MNXR3464_i: (S)-malate:NAD+ oxidoreductase | H(+) + NADH(2-) + oxaloacetate <=> NAD(+) + (S)-malate | intracellular | 1.1.1.299, 1.1.1.37, 1.1.1.38 | B739_1252 | -
MNXR154_i: (3R)-3-Hydroxybutanoyl-CoA hydro-lyase | H2O + crotonoyl-CoA(4-) <=> (R)-3-hydroxybutanoyl-CoA(4-) | intracellular | 1.1.1.36, 4.2.1.55 | B739_0452 | -
MNXR1045_i: hydrogen-peroxide:hydrogen-peroxide oxidoreductase | 2 H2O + dioxygen <=> 2 hydrogen peroxide | intracellular | 1.11.1.21, 1.11.1.6 | B739_0450 | -

Genes: B739_0039, B739_0996, B739_1252, B739_1184, B739_0613, B739_1121, B739_1911, B739_0452, B739_0340, B739_0450